One subsystem of AGORA2 Proteus mirabilis WGLW6, a genome-scale metabolic model of Proteus mirabilis WGLW6, version 2.01: 5 reactions and 8 genes.
Reactions are grouped by the subsystem they have in other AGORA2 strains.

1. Dimethylallyltranstransferase, EC 2.5.1.1
   Dimethylallyl diphosphate + Isopentenyl diphosphate → Geranyl diphosphate + Diphosphate  (cytoplasm)
   Genes: (WP_004246252.1 or HMPREF1311_RS16705) and unknown gene and (WP_004245120.1 or HMPREF1311_RS00155) and unknown gene

2. Geranyltranstransferase, EC 2.5.1.10
   Geranyl diphosphate + Isopentenyl diphosphate → Farnesyl diphosphate + Diphosphate  (cytoplasm)
   Genes: (unknown gene and (WP_004245120.1 or HMPREF1311_RS00155) and unknown gene and (HMPREF1311_RS16705 or WP_004246252.1)) or WP_004245120.1 or HMPREF1311_RS00155

3. Farnesyltranstransferase, EC 2.5.1.29
   Farnesyl diphosphate + Isopentenyl diphosphate → 2-trans,6-trans,10-trans-geranylgeranyl diphosphate(3-) + Diphosphate  (cytoplasm)
   Genes: WP_004246252.1 or HMPREF1311_RS16705

4. Farnesyltranstransferase (Trans, Trans, Cis-Geranylgeranyl Diphosphate-Generating), EC 2.5.1.-
   Farnesyl diphosphate + Isopentenyl diphosphate → Diphosphate + trans,trans,cis-Geranylgeranyl diphosphate  (cytoplasm)
   Genes: HMPREF1311_RS10865

5. Squalene epoxidase (nad[c])
   H+ + NADH + O2 + squalene → (S)-2,3-epoxysqualene + H2O + NAD+  (cytoplasm)
   Genes: WP_004243139.1 or WP_004249861.1 or WP_004248125.1

Subsystem: Cholesterol metabolism